BPE_RA10 (Devlin-Moyer/macaw): thiazole biosynthesis I (facultative anaerobic bacteria)
Organism: an organism or community that the file does not name
4 reactions and 3 genes.

1. 1-deoxy-D-xylulose 5-phosphate synthase;1-deoxyxylulose-5-phosphate synthase;1-deoxy-D-xylulose-5-phosphate synthase (DXS-RXN), EC 2.2.1.7
   D-glyceraldehyde 3-phosphate + H+ + pyruvate => CO2 + 1-deoxy-D-xylulose 5-phosphate  (system)
   Genes: BP2798

2. 1-deoxy-D-xylulose 5-phosphate:thiol sulfurtransferase;thiazole synthase (THIAZOLSYN2-RXN), EC 2.8.1.10
   2-iminoacetate + 1-deoxy-D-xylulose 5-phosphate + C-terminal Gly-NH-CH(2)-C(O)SH residue => 2-[(2R,5Z)-2-carboxy-4-methylthiazol-5(2H)-ylidene]ethyl phosphate + C-terminal Gly-Gly residue + 2 H2O  (system)
   Genes: BP3597
   Evidence: PMID 14567704

3. cysteine desulfurase;L-cysteine:[protein cysteine] sulfurtransferase (RXN0-308), EC 2.8.1.7
   L-cysteine + -Cys- => L-alanine + C15812  (system)
   Genes: BP1799

4. cysteine :[Thil sulfur-protein cysteine] sulfurtransferase (RXN-14382)
   C15812 + Sulfur-Carrier-Proteins-ThiI => -Cys- + C15812  (system)
   Genes: BP1799
   Evidence: PMID 12714048

Genes: BP2798, BP1799, BP3597